blankName (QuantitativeBiology/ai-hackathon-humangem): Cholesterol biosynthesis 2
Organism: Homo sapiens
4 reactions and 3 genes.

1. lanosterol D24-reductase (MAR01533), EC 1.3.1.72
   5alpha-cholesta-7,24-dien-3beta-ol + H+ + NADPH => lathosterol + NADP+  (cytosol)
   Genes: DHCR24
   Evidence: PMID 7946524
   Rhea 13685; KEGG R05703; MetaNetX MNXR109773, MNXR96690

2. lathosterol,ferrocytochrome b5:oxygen oxidoreductase 5,6-dehydrogenating (MAR01557), EC 1.14.21.6
   H+ + lathosterol + NADH + O2 => 2 H2O + NAD+ + provitamin D3  (cytosol)
   Genes: SC5D
   Evidence: PMID 11731337, 7946524
   Rhea 46556; KEGG R07215; MetaNetX MNXR101245, MNXR110903

3. cholesterol:NADP+ delta7-oxidoreductase (MAR01565), EC 1.3.1.21
   H+ + NADPH + provitamin D3 => cholesterol + NADP+  (cytosol)
   Genes: DHCR7
   Evidence: PMID 15670717, 7946524, 9465114
   Rhea 23984; KEGG R01456; MetaNetX MNXR107004, MNXR97384

4. lathosterol,ferrocytochrome b5:oxygen oxidoreductase 5,6-dehydrogenating (MAR01558), EC 1.14.21.6
   H+ + lathosterol + NADPH + O2 => 2 H2O + NADP+ + provitamin D3  (cytosol)
   Genes: SC5D
   Evidence: PMID 11731337, 7946524
   Rhea 46556; KEGG R07215; MetaNetX MNXR101245, MNXR110903

Genes: DHCR24, SC5D, DHCR7